Pathway: Cysteine and methionine metabolism - Corynebacterium sp. 21KM1197
KEGG pathway corm00270
Organism: Corynebacterium sp. 21KM1197
The steps and any description are KEGG's general ones. This genome's genes are matched to them by orthology.
Only part of this genome's gene assignments is listed here.
Class: Metabolism > Amino acid metabolism

Reactions
L-Methionine => S-Adenosyl-L-methionine. Orthophosphate + Diphosphate + S-Adenosyl-L-methionine <=> ATP + L-Methionine + H2O (R00177, EC 2.5.1.6). Catalysed by S-adenosylmethionine synthetase: metK (OLW90_06030).
L-Serine <=> O-Acetyl-L-serine. L-Serine + Acetyl-CoA <=> O-Acetyl-L-serine + CoA (R00586, EC 2.3.1.30). Catalysed by serine O-acetyltransferase: cysE (OLW90_09265).
